# Terpenoid backbone biosynthesis - Xanthomonas oryzae pv. oryzae PXO99A
KEGG pathway xop00900
Organism: Xanthomonas oryzae pv. oryzae PXO99A (Prokaryotes > Bacteria > other Gammaproteobacteria > Xanthomonas)
Genes are placed on KEGG's reference pathway by orthology. The organism may not use every step.
Class: Metabolism > Metabolism of terpenoids and polyketides

Terpenoids, also known as isoprenoids, are a large class of natural products consisting of isoprene (C5) units. There are two biosynthetic pathways, the mevalonate pathway and the non-mevalonate pathway or the MEP/DOXP pathway, for the terpenoid building blocks: isopentenyl diphosphate (IPP) and dimethylallyl diphosphate (DMAPP). The action of prenyltransferases then generates higher-order building blocks: geranyl diphosphate (GPP), farsenyl diphosphate (FPP), and geranylgeranyl diphosphate (GGPP), which are the precursors of monoterpenoids (C10), sesquiterpenoids (C15), and diterpenoids (C20), respectively. Condensation of these building blocks gives rise to the precursors of sterols (C30) and carotenoids (C40). The MEP/DOXP pathway is absent in higher animals and fungi, but in green plants the MEP/DOXP and mevalonate pathways co-exist in separate cellular compartments. The MEP/DOXP pathway, operating in the plastids, is responsible for the formation of essential oil monoterpenes and linalyl acetate, some sesquiterpenes, diterpenes, and carotenoids and phytol. The mevalonate pathway, operating in the cytosol, gives rise to triterpenes, sterols, and most sesquiterpenes.

## C5 isoprenoid biosynthesis, non-mevalonate pathway (module M00096, partly present)
(1) D-Glyceraldehyde 3-phosphate + Pyruvate <=> 1-Deoxy-D-xylulose 5-phosphate. Pyruvate + D-Glyceraldehyde 3-phosphate <=> 1-Deoxy-D-xylulose 5-phosphate + CO2 (R05636, EC 2.2.1.7). Catalysed by 1-deoxy-D-xylulose-5-phosphate synthase: dxs (PXO_01171).
(2) 1-Deoxy-D-xylulose 5-phosphate => 2-C-Methyl-D-erythritol 4-phosphate. 2-C-Methyl-D-erythritol 4-phosphate + NADP+ <=> 1-Deoxy-D-xylulose 5-phosphate + NADPH + H+ (R05688, EC 1.1.1.267). Catalysed by 1-deoxy-D-xylulose-5-phosphate reductoisomerase: dxr (PXO_01125).
(3) 2-C-Methyl-D-erythritol 4-phosphate => 4-(Cytidine 5'-diphospho)-2-C-methyl-D-erythritol. 2-C-Methyl-D-erythritol 4-phosphate + CTP <=> 4-(Cytidine 5'-diphospho)-2-C-methyl-D-erythritol + Diphosphate (R05633, EC 2.7.7.60). Catalysed by 2-C-methyl-D-erythritol 4-phosphate cytidylyltransferase: ispD (PXO_00169).
(4) 4-(Cytidine 5'-diphospho)-2-C-methyl-D-erythritol => 2-Phospho-4-(cytidine 5'-diphospho)-2-C-methyl-D-erythritol. 4-(Cytidine 5'-diphospho)-2-C-methyl-D-erythritol + ATP <=> 2-Phospho-4-(cytidine 5'-diphospho)-2-C-methyl-D-erythritol + ADP (R05634, EC 2.7.1.148). Catalysed by 4-diphosphocytidyl-2-C-methyl-D-erythritol kinase: ispE (PXO_04544).
(5) 2-Phospho-4-(cytidine 5'-diphospho)-2-C-methyl-D-erythritol => 2-C-Methyl-D-erythritol 2,4-cyclodiphosphate. 2-Phospho-4-(cytidine 5'-diphospho)-2-C-methyl-D-erythritol <=> 2-C-Methyl-D-erythritol 2,4-cyclodiphosphate + CMP (R05637, EC 4.6.1.12). Catalysed by 2-C-methyl-D-erythritol 2,4-cyclodiphosphate synthase: ispF (PXO_00168).
(6) 2-C-Methyl-D-erythritol 2,4-cyclodiphosphate => 1-Hydroxy-2-methyl-2-butenyl 4-diphosphate. 2-C-Methyl-D-erythritol 2,4-cyclodiphosphate + 2 Reduced ferredoxin <=> 1-Hydroxy-2-methyl-2-butenyl 4-diphosphate + H2O + 2 Oxidized ferredoxin (R08689, EC 1.17.7.1). Catalysed by (E)-4-hydroxy-3-methylbut-2-enyl-diphosphate synthase: ispG (PXO_00800). Alternatively: 1-Hydroxy-2-methyl-2-butenyl 4-diphosphate + H2O + Oxidized flavodoxin <=> 2-C-Methyl-D-erythritol 2,4-cyclodiphosphate + Reduced flavodoxin (R10859, EC 1.17.7.3). Catalysed by (E)-4-hydroxy-3-methylbut-2-enyl-diphosphate synthase: ispG.
(7) 1-Hydroxy-2-methyl-2-butenyl 4-diphosphate => Isopentenyl diphosphate. 1-Hydroxy-2-methyl-2-butenyl 4-diphosphate + 2 Reduced ferredoxin + 2 H+ <=> Isopentenyl diphosphate + 2 Oxidized ferredoxin + H2O (R05884, EC 1.17.7.4). Catalysed by 4-hydroxy-3-methylbut-2-en-1-yl diphosphate reductase: ispH (PXO_05537).
(8) Isopentenyl diphosphate <=> Dimethylallyl diphosphate. Reaction R01123. No gene is listed for this step.

## C10-C20 isoprenoid biosynthesis, bacteria (module M00364, partly present)
(1) Dimethylallyl diphosphate + Isopentenyl diphosphate => Geranyl diphosphate. Dimethylallyl diphosphate + Isopentenyl diphosphate <=> Diphosphate + Geranyl diphosphate (R01658, EC 2.5.1.1). Catalysed by farnesyl diphosphate synthase: ispa (PXO_01897).
(2) Geranyl diphosphate + Isopentenyl diphosphate => trans,trans-Farnesyl diphosphate. Geranyl diphosphate + Isopentenyl diphosphate <=> Diphosphate + trans,trans-Farnesyl diphosphate (R02003, EC 2.5.1.10). Catalysed by farnesyl diphosphate synthase: ispa.
(3) trans,trans-Farnesyl diphosphate + Isopentenyl diphosphate => Geranylgeranyl diphosphate. Reaction R02061. No gene is listed for this step.

## Further reactions
- Acetyl-CoA <=> Acetoacetyl-CoA. 2 Acetyl-CoA <=> CoA + Acetoacetyl-CoA (R00238, EC 2.3.1.9). Catalysed by acetyl-CoA C-acetyltransferase: PXO_04228, PXO_01744.
- 1-Hydroxy-2-methyl-2-butenyl 4-diphosphate => Dimethylallyl diphosphate. Dimethylallyl diphosphate + 2 Oxidized ferredoxin + H2O <=> 1-Hydroxy-2-methyl-2-butenyl 4-diphosphate + 2 Reduced ferredoxin + 2 H+ (R08210, EC 1.17.7.4). Catalysed by 4-hydroxy-3-methylbut-2-en-1-yl diphosphate reductase: ispH.
- trans,trans-Farnesyl diphosphate => di-trans,poly-cis-Undecaprenyl diphosphate. trans,trans-Farnesyl diphosphate + 8 Isopentenyl diphosphate <=> di-trans,poly-cis-Undecaprenyl diphosphate + 8 Diphosphate (R06447, EC 2.5.1.31). Catalysed by undecaprenyl diphosphate synthase: uppS (PXO_01127).
- trans,trans-Farnesyl diphosphate => all-trans-Octaprenyl diphosphate. trans,trans-Farnesyl diphosphate + 5 Isopentenyl diphosphate <=> all-trans-Octaprenyl diphosphate + 5 Diphosphate (R09248, EC 2.5.1.90). Catalysed by octaprenyl-diphosphate synthase: ispb (PXO_02016).

## Compounds on the reference map, across all species
Pyruvate; Acetyl-CoA; D-Glyceraldehyde 3-phosphate; Isopentenyl diphosphate; Dimethylallyl diphosphate; Acetoacetyl-CoA; Geranyl diphosphate; Geranylgeranyl diphosphate; (S)-3-Hydroxy-3-methylglutaryl-CoA; (R)-Mevalonate; trans,trans-Farnesyl diphosphate; (R)-5-Phosphomevalonate; (2E,6E)-Farnesol; (R)-5-Diphosphomevalonate; all-trans-Hexaprenyl diphosphate; cis-1,4-Polyisoprene; 2-trans,6-trans-Farnesal; all-trans-Nonaprenyl diphosphate; all-trans-Octaprenyl diphosphate; all-trans-Heptaprenyl diphosphate; Protein C-terminal S-farnesyl-L-cysteine; di-trans,poly-cis-Undecaprenyl diphosphate; Protein C-terminal S-farnesyl-L-cysteine methyl ester; Phytyl diphosphate; ditrans,polycis-Polyprenyl diphosphate; Polyprenol; 2-C-Methyl-D-erythritol 4-phosphate; 4-(Cytidine 5'-diphospho)-2-C-methyl-D-erythritol; 2-Phospho-4-(cytidine 5'-diphospho)-2-C-methyl-D-erythritol; 1-Deoxy-D-xylulose 5-phosphate; 2-C-Methyl-D-erythritol 2,4-cyclodiphosphate; 1-Hydroxy-2-methyl-2-butenyl 4-diphosphate; Isoprene; 2-cis,6-trans-Farnesyl diphosphate; all-trans-Decaprenyl diphosphate; trans,octacis-Decaprenyl diphosphate; Farnesylcysteine; 2-cis,6-cis-Farnesyl diphosphate; tritrans,heptacis-Undecaprenyl diphosphate; trans,polycis-Polyprenyl diphosphate; S-Farnesyl protein; trans,trans-Farnesyl phosphate; Isopentenyl phosphate; (R)-Mevalonate 3-phosphate; (R)-Mevalonate 3,5-bisphosphate; trans-Anhydromevalonate 5-phosphate

## Related pathways
- Glycolysis / Gluconeogenesis; Ubiquinone and other terpenoid-quinone biosynthesis; Cysteine and methionine metabolism
